# Arginine and proline metabolism - Bradyrhizobium sp. BF49
KEGG pathway brad00330
Organism: Bradyrhizobium sp. BF49 (Prokaryotes > Bacteria > Alphaproteobacteria > Bradyrhizobium)
Derived from the reference map by orthology, which does not show that the pathway is active here.
Class: Metabolism > Amino acid metabolism

## Proline biosynthesis, glutamate => proline (module M00015, complete in this genome)
1. L-Glutamate => L-Glutamyl 5-phosphate. ATP + L-Glutamate <=> ADP + L-Glutamyl 5-phosphate (R00239, EC 2.7.2.11). Catalysed by glutamate 5-kinase: BF49_0430.
2. L-Glutamyl 5-phosphate => L-Glutamate 5-semialdehyde. L-Glutamate 5-semialdehyde + Orthophosphate + NADP+ <=> L-Glutamyl 5-phosphate + NADPH + H+ (R03313, EC 1.2.1.41). Catalysed by glutamate-5-semialdehyde dehydrogenase: BF49_0429.
3. L-Glutamate 5-semialdehyde <=> (S)-1-Pyrroline-5-carboxylate. L-Glutamate 5-semialdehyde <=> (S)-1-Pyrroline-5-carboxylate + H2O (R03314). Non-enzymatic.
4. (S)-1-Pyrroline-5-carboxylate <=> L-Proline. L-Proline + NADP+ <=> (S)-1-Pyrroline-5-carboxylate + NADPH + H+ (R01251, EC 1.5.1.2). Catalysed by pyrroline-5-carboxylate reductase: BF49_2988.

## Polyamine biosynthesis, arginine => ornithine => putrescine (module M00134, complete in this genome)
1. L-Arginine => L-Ornithine. L-Arginine + H2O <=> L-Ornithine + Urea (R00551, EC 3.5.3.1). Catalysed by arginase: BF49_5506.
2. L-Ornithine => Putrescine. L-Ornithine <=> Putrescine + CO2 (R00670, EC 4.1.1.17). Catalysed by ornithine decarboxylase: BF49_1505, BF49_3186.

## Proline degradation, proline => glutamate (module M00970, complete in this genome)
1. L-Proline => (S)-1-Pyrroline-5-carboxylate. L-Proline + Quinone <=> (S)-1-Pyrroline-5-carboxylate + Hydroquinone (R01253, EC 1.5.5.2). Catalysed by RHH-type transcriptional regulator, proline utilization regulon repressor / proline dehydrogenase / delta 1-pyrroline-5-carboxylate dehydrogenase: BF49_2793.
2. (S)-1-Pyrroline-5-carboxylate <=> L-Glutamate 5-semialdehyde. L-Glutamate 5-semialdehyde <=> (S)-1-Pyrroline-5-carboxylate + H2O (R03314). Non-enzymatic.
3. L-Glutamate 5-semialdehyde => L-Glutamate. L-Glutamate 5-semialdehyde + NADP+ + H2O <=> L-Glutamate + NADPH + H+ (R13148, EC 1.2.1.88). Catalysed by RHH-type transcriptional regulator, proline utilization regulon repressor / proline dehydrogenase / delta 1-pyrroline-5-carboxylate dehydrogenase: BF49_2793.

## Proline metabolism (module M00972, partly present)
1. L-Ornithine <=> L-Glutamate 5-semialdehyde. L-Ornithine + 2-Oxoglutarate <=> L-Glutamate 5-semialdehyde + L-Glutamate (R00667, EC 2.6.1.13). Catalysed by ornithine--oxo-acid transaminase: BF49_1681.
2. L-Glutamate 5-semialdehyde <=> (S)-1-Pyrroline-5-carboxylate. L-Glutamate 5-semialdehyde <=> (S)-1-Pyrroline-5-carboxylate + H2O (R03314). Non-enzymatic.
3. (S)-1-Pyrroline-5-carboxylate <=> L-Proline. L-Proline + NAD+ <=> (S)-1-Pyrroline-5-carboxylate + NADH + H+ (R01248, EC 1.5.1.2). Catalysed by pyrroline-5-carboxylate reductase: BF49_2988. Alternatively: Reaction R01251 (BF49_2988), as in step 4 of module M00015.
4. L-Proline => (S)-1-Pyrroline-5-carboxylate. Reaction R01253 (BF49_2793), as in step 1 of module M00970.

## GABA biosynthesis, eukaryotes, putrescine => GABA (module M00135, partly present)
1. Putrescine => N-Acetylputrescine. Reaction R01156. No gene is listed for this step.
2. N-Acetylputrescine => N4-Acetylaminobutanal. N-Acetylputrescine + H2O + Oxygen <=> N4-Acetylaminobutanal + Ammonia + Hydrogen peroxide (R04025, EC 1.4.3.4). Catalysed by monoamine oxidase: BF49_0306.
3. N4-Acetylaminobutanal => 4-Acetamidobutanoate. N4-Acetylaminobutanal + NAD+ + H2O <=> 4-Acetamidobutanoate + NADH + H+ (R05050, EC 1.2.1.3). Catalysed by aldehyde dehydrogenase (NAD+): BF49_1272, BF49_1867, BF49_3132.
4. 4-Acetamidobutanoate => 4-Aminobutanoate. Reaction R01987. No gene is listed for this step.

## Further reactions
- 4-Guanidinobutanamide => 4-Guanidinobutanoate. 4-Guanidinobutanamide + H2O <=> 4-Guanidinobutanoate + Ammonia (R03180, EC 3.5.1.4). Catalysed by amidase: BF49_0537, BF49_0581, BF49_1341, BF49_1778, BF49_2820, BF49_4919, BF49_7215.
- Octopine => L-Arginine. Octopine + H2O + Acceptor <=> L-Arginine + Pyruvate + Reduced acceptor (R12707). Catalysed by octopine oxidase subunit A: BF49_4342; octopine oxidase subunit B: BF49_4340.
- 4-Aminobutyraldehyde => 4-Aminobutanoate. 4-Aminobutyraldehyde + NADP+ + H2O <=> 4-Aminobutanoate + NADPH + H+ (R01986, EC 1.2.1.3). Catalysed by aldehyde dehydrogenase (NAD+): BF49_1272, BF49_1867, BF49_3132.
- 4-Aminobutyraldehyde => 4-Aminobutanoate. 4-Aminobutyraldehyde + NAD+ + H2O <=> 4-Aminobutanoate + NADH + H+ (R02549, EC 1.2.1.3). Catalysed by aldehyde dehydrogenase (NAD+): BF49_1272, BF49_1867, BF49_3132.
- Creatinine <=> Creatine. Creatinine + H2O <=> Creatine (R01884, EC 3.5.2.10). Catalysed by creatinine amidohydrolase: BF49_3913.
- Creatinine => N-Methylhydantoin. Creatinine + H2O <=> N-Methylhydantoin + Ammonia (R02922, EC 3.5.4.21). Catalysed by cytosine/creatinine deaminase: BF49_1194; cytosine/creatinine deaminase: BF49_6761.
- L-Glutamate 5-semialdehyde => L-Glutamate. L-Glutamate 5-semialdehyde + NAD+ + H2O <=> L-Glutamate + NADH + H+ (R00245, EC 1.2.1.88). Catalysed by RHH-type transcriptional regulator, proline utilization regulon repressor / proline dehydrogenase / delta 1-pyrroline-5-carboxylate dehydrogenase: BF49_2793.
- (S)-1-Pyrroline-5-carboxylate => L-Glutamate. (S)-1-Pyrroline-5-carboxylate + NAD+ + 2 H2O <=> L-Glutamate + NADH + H+ (R00707, EC 1.2.1.88). Catalysed by RHH-type transcriptional regulator, proline utilization regulon repressor / proline dehydrogenase / delta 1-pyrroline-5-carboxylate dehydrogenase: BF49_2793.
- L-1-Pyrroline-3-hydroxy-5-carboxylate => Hydroxyproline. Hydroxyproline + NAD+ <=> L-1-Pyrroline-3-hydroxy-5-carboxylate + NADH + H+ (R03291, EC 1.5.1.2). Catalysed by pyrroline-5-carboxylate reductase: BF49_2988.
- L-1-Pyrroline-3-hydroxy-5-carboxylate => Hydroxyproline. Hydroxyproline + NADP+ <=> L-1-Pyrroline-3-hydroxy-5-carboxylate + NADPH + H+ (R03293, EC 1.5.1.2). Catalysed by pyrroline-5-carboxylate reductase: BF49_2988.
- L-4-Hydroxyglutamate semialdehyde => L-erythro-4-Hydroxyglutamate. L-erythro-4-Hydroxyglutamate + NADH + H+ <=> L-4-Hydroxyglutamate semialdehyde + NAD+ + H2O (R05051, EC 1.2.1.88). Catalysed by RHH-type transcriptional regulator, proline utilization regulon repressor / proline dehydrogenase / delta 1-pyrroline-5-carboxylate dehydrogenase: BF49_2793.
- L-erythro-4-Hydroxyglutamate => (4R)-4-Hydroxy-2-oxoglutarate. L-erythro-4-Hydroxyglutamate + 2-Oxoglutarate <=> (4R)-4-Hydroxy-2-oxoglutarate + L-Glutamate (R05052, EC 2.6.1.1). Catalysed by aspartate aminotransferase: BF49_2942.
- L-erythro-4-Hydroxyglutamate => (4R)-4-Hydroxy-2-oxoglutarate. D-Aspartate + (4R)-4-Hydroxy-2-oxoglutarate <=> Oxaloacetate + L-erythro-4-Hydroxyglutamate (R05053, EC 2.6.1.21). Catalysed by D-alanine transaminase: BF49_3121.
- L-1-Pyrroline-3-hydroxy-5-carboxylate => L-erythro-4-Hydroxyglutamate. L-1-Pyrroline-3-hydroxy-5-carboxylate + NAD+ + 2 H2O <=> L-erythro-4-Hydroxyglutamate + NADH + H+ (R04444, EC 1.2.1.88). Catalysed by RHH-type transcriptional regulator, proline utilization regulon repressor / proline dehydrogenase / delta 1-pyrroline-5-carboxylate dehydrogenase: BF49_2793.
- L-1-Pyrroline-3-hydroxy-5-carboxylate => L-erythro-4-Hydroxyglutamate. L-1-Pyrroline-3-hydroxy-5-carboxylate + NADP+ + 2 H2O <=> L-erythro-4-Hydroxyglutamate + NADPH + H+ (R04445, EC 1.2.1.88). Catalysed by RHH-type transcriptional regulator, proline utilization regulon repressor / proline dehydrogenase / delta 1-pyrroline-5-carboxylate dehydrogenase: BF49_2793.
- Peptide => L-Proline. Peptide + H2O <=> L-Proline + Peptide (R00135, EC 3.4.11.5). Catalysed by proline iminopeptidase: BF49_4913.

## Other genes on the map
- BF49_1418: Nmethylhydantoinase
- BF49_4350: Nmethylhydantoinase
- BF49_1417: Nmethylhydantoinase
- BF49_4351: Nmethylhydantoinase
- BF49_1169: AspartyltRNAAsn amidotransferase subunit
- BF49_3937: AspartyltRNAAsn amidotransferase subunit
- BF49_4100: AspartyltRNAAsn amidotransferase subunit

## Modules complete in this genome
- Polyamine biosynthesis, arginine => ornithine => putrescine (M00134)
- Proline biosynthesis, glutamate => proline (M00015)
- Proline degradation, proline => glutamate (M00970)
